Path2Models BMID000000141230: Cyanoamino acid metabolism
Organism: Spirosoma linguale (strain ATCC 33905 / DSM 74 / LMG 10896)
13 reactions and 15 genes.
The model assigns no subsystems; reactions are grouped by the KEGG pathway of their KEGG reaction, so a group may be only a fragment of its pathway. Arrows are two-way because the pipeline did not curate directions.

reaction | equation | compartment | EC | gene rule | PMID
MNXR2619_i: 5,10-Methylenetetrahydrofolate:glycine hydroxymethyltransferase | (6R)-5,10-methylenetetrahydrofolate + H2O + glycine <-> L-serine + (6S)-5,6,7,8-tetrahydrofolate | intracellular | 2.1.2.1 | Slin_4970 or Slin_4416 or MetaCyc_GHKB_5006_MONOMER | -
MNXR35865_i: alpha-Aminopropiononitrile aminohydrolase | H(+) + 2 H2O + alpha-aminopropionitrile <-> NH4(+) + alanine | intracellular | 3.5.5.1 | Slin_1649 | -
MNXR842_i: L-Asparagine amidohydrolase | NH4(+) + L-aspartate(1-) <-> L-asparagine zwitterion + H2O | intracellular | 3.5.1.1, 3.5.1.38, 3.5.5.4 | Slin_2233 or Slin_0568 | -
MNXR844_i: L-aspartate:ammonia ligase (AMP-forming) | H(+) + diphosphate(3-) + AMP + L-asparagine zwitterion <-> NH4(+) + ATP + L-aspartate(1-) | intracellular | 6.3.1.1, 6.3.5.4 | Slin_0568 or Slin_2233 or MetaCyc_GHKB_568_MONOMER | -
MNXR59296_i: gamma-Amino-gamma-cyanobutanoate aminohydrolase | 2 H2O + gamma-Amino-gamma-cyanobutanoate <-> NH4(+) + glutamate(1-) | intracellular | 3.5.5.1 | Slin_1649 | -
MNXR2273_i: Formamide amidohydrolase | formamide + H2O <-> NH4(+) + formate | intracellular | 3.5.1.49 | MetaCyc_GHKB_486_MONOMER | -
MNXR41383_i: (5-Glutamyl)-peptide:amino-acid 5-glutamyltransferase | H2O + gamma-Glutamyl-beta-cyanoalanine <-> H(+) + 3-cyano-L-alaninate + L-glutamate | intracellular | 2.3.2.2 | Slin_2683 or Slin_3343 or Slin_4652 | -
MNXR59575_i: gamma-Glutamyl-beta-aminopropiononitrile amidohydrolase | H2O + gamma-glutamyl-beta-aminopropiononitrile <-> β-aminopropionitrile + L-glutamate | intracellular | 2.3.2.2 | Slin_2683 or Slin_3343 or Slin_4652 | -
MNXR22682_i: RXN-5341.c | H2O + linamarin <-> beta-D-glucose + 2-hydroxy-2-methylpropanenitrile | intracellular | 3.2.1.21 | Slin_1258 or Slin_1895 or Slin_2687 or MetaCyc_GHKB_1904_MONOMER | -
MNXR23958_i: RXN-9674.c | beta-D-glucose + (2R)-2-hydroxy-2-methylbutanenitrile <-> lotaustralin + H2O | intracellular | 3.2.1.21 | Slin_1258 or Slin_1895 or Slin_2687 or MetaCyc_GHKB_1904_MONOMER | -
MNXR12066_i: RXN-9588.c | H2O + dhurrin <-> beta-D-glucose + (S)-4-hydroxymandelonitrile | intracellular | 3.2.1.-, 3.2.1.21 | Slin_1258 or Slin_1895 or Slin_2687 | -
MNXR8496_i: amygdalin beta-glucosidase | H2O + (R)-amygdalin <-> (R)-prunasin + D-glucopyranose | intracellular | 3.2.1.117, 3.2.1.21 | Slin_1258 or Slin_1895 or Slin_2687 | -
MNXR8497_i: (R)-Prunasin beta-D-glucohydrolase | H2O + (R)-prunasin <-> mandelonitrile + D-glucopyranose | intracellular | 3.2.1.118, 3.2.1.21 | Slin_1258 or Slin_1895 or Slin_2687 | -